One subsystem of CG (cumbof/muODE), a genome-scale metabolic model of an organism or community that the file does not name: 6 reactions and 4 genes.

1. ATP:shikimate 3-phosphotransferase, EC 2.7.1.71
   ATP + Shikimate => H+ + ADP + 3-phosphoshikimate  (cytosol)

2. Phosphoenolpyruvate:3-phosphoshikimate 5-O-(1-carboxyvinyl)-transferase, EC 2.5.1.19
   Phosphoenolpyruvate + 3-phosphoshikimate <=> Phosphate + 5-O--1-Carboxyvinyl-3-phosphoshikimate  (cytosol)
   Genes: CP102272_1_3405

3. 5-O-(1-Carboxyvinyl)-3-phosphoshikimate phosphate-lyase (chorismate-forming), EC 4.2.3.5
   5-O--1-Carboxyvinyl-3-phosphoshikimate => Phosphate + Chorismate  (cytosol)
   Genes: CP102272_1_5244

4. Shikimate:NADP+ 3-oxidoreductase, EC 1.1.1.25
   NADP + Shikimate <=> H+ + NADPH + 3-Dehydroshikimate  (cytosol)
   Genes: CP102272_1_309

5. Shikimate:NADP+ 5-oxidoreductase, EC 1.1.1.25
   NADP + Shikimate <=> H+ + NADPH + 5-Dehydroshikimate  (cytosol)
   Genes: CP102272_1_309

6. 3-Dehydroquinate hydro-lyase, EC 4.2.1.10
   5-Dehydroquinate => H2O + 3-Dehydroshikimate  (cytosol)
   Genes: CP102272_1_2322

Subsystem: chorismate biosynthesis from 3-dehydroquinate